purine deoxyribonucleosides salvage in an organism or community that the file does not name
Subsystem of filtered-Reactions.tbl (DriesClose/Validation-PaRMMoSaHN), a genome-scale metabolic model of an organism or community that the file does not name. It holds 13 reactions and 1 gene.

1. ATP:2'-deoxy-5-hydroxymethylcytidine-5'-diphosphate phosphotransferase (rxn00107_c0), EC 2.7.4.6
   ATP + 2'-Deoxy-5-hydroxymethylcytidine-5'-diphosphate <=> ADP + 2'-Deoxy-5-hydroxymethylcytidine-5'-triphosphate  (cytosol)
   Genes: BCPNCO_15880

2. ATP:UDP phosphotransferase (rxn00117_c0), EC 2.7.4.6
   ATP + UDP <=> ADP + UTP  (cytosol)
   Genes: BCPNCO_15880

3. ATP:GDP phosphotransferase (rxn00237_c0), EC 2.7.4.6
   ATP + GDP <=> ADP + GTP  (cytosol)
   Genes: BCPNCO_15880

4. ATP:nucleoside-diphosphate phosphotransferase (rxn00238_c0), EC 2.7.4.6
   ATP + NDP <=> ADP + NTP  (cytosol)
   Genes: BCPNCO_15880

5. ATP:CDP phosphotransferase (rxn00409_c0), EC 2.7.4.6
   ATP + CDP <=> ADP + CTP  (cytosol)
   Genes: BCPNCO_15880

6. ATP:IDP phosphotransferase (rxn00515_c0), EC 2.7.4.6
   ATP + IDP <=> ADP + ITP  (cytosol)
   Genes: BCPNCO_15880

7. ATP:dAMP phosphotransferase (rxn01127_c0), EC 2.7.4.3
   H+ + ATP + dAMP <=> ADP + dADP  (cytosol)
   Genes: BCPNCO_15880

8. ATP:dADP phosphotransferase (rxn00839_c0), EC 2.7.4.6
   ATP + dADP <=> ADP + dATP  (cytosol)
   Genes: BCPNCO_15880

9. ATP:dGDP phosphotransferase (rxn01353_c0), EC 2.7.4.6
   ATP + dGDP <=> ADP + dGTP  (cytosol)
   Genes: BCPNCO_15880

10. ATP:dTDP phosphotransferase (rxn01512_c0), EC 2.7.4.6
   ATP + dTDP <=> ADP + TTP  (cytosol)
   Genes: BCPNCO_15880

11. ATP:dCDP phosphotransferase (rxn01673_c0), EC 2.7.4.6
   ATP + dCDP <=> ADP + dCTP  (cytosol)
   Genes: BCPNCO_15880

12. ATP:dUDP phosphotransferase (rxn01678_c0), EC 2.7.4.6
   ATP + dUDP <=> ADP + dUTP  (cytosol)
   Genes: BCPNCO_15880

13. ATP:dIDP phosphotransferase (rxn02517_c0), EC 2.7.4.6
   ATP + dIDP <=> ADP + dITP  (cytosol)
   Genes: BCPNCO_15880